Pathway: Lipopolysaccharide biosynthesis - Methylomonas sp. DH-1
KEGG pathway mdh00540
Organism: Methylomonas sp. DH-1 (Prokaryotes > Bacteria > other Gammaproteobacteria > Methylomonas)
Derived from the reference map by orthology, which does not show that the pathway is active here.
Only part of this genome's gene assignments is listed here.
Class: Metabolism > Glycan biosynthesis and metabolism

Reactions
  UDP-N-acetyl-alpha-D-glucosamine => UDP-3-O-(3-hydroxytetradecanoyl)-N-acetylglucosamine. (3R)-3-Hydroxytetradecanoyl-[acyl-carrier protein] + UDP-N-acetyl-alpha-D-glucosamine <=> Acyl-carrier protein + UDP-3-O-(3-hydroxytetradecanoyl)-N-acetylglucosamine (R04567, EC 2.3.1.129). Catalysed by UDP-N-acetylglucosamine acyltransferase: AYM39_15020.
  UDP-2,3-bis(3-hydroxytetradecanoyl)glucosamine => Lipid X. UDP-2,3-bis(3-hydroxytetradecanoyl)glucosamine + H2O <=> UMP + Lipid X (R04549, EC 3.6.1.54). Catalysed by UDP-2,3-diacylglucosamine hydrolase: AYM39_14575.
